Glycerophospholipid metabolism in Thermodesulfobacterium geofontis OPF15
Subsystem of KBase model GCF_000215975.1, a genome-scale metabolic model of Thermodesulfobacterium geofontis OPF15. It holds 51 reactions and 11 genes.
The model file names no subsystems; reactions are grouped by the subsystem or pathway that their identifiers have in BiGG, VMH, KEGG or MetaCyc, so a group may be only a fragment of its pathway.

1. sn-Glycerol-3-phosphate:NADP+ 2-oxidoreductase, EC 1.1.1.94
   NADP + Glycerol-3-phosphate <-> NADPH + H+ + Glycerone-phosphate  (cytosol)
   Genes: TOPB45_RS03145

2. sn-Glycerol-3-phosphate:NAD+ 2-oxidoreductase, EC 1.1.1.8, 1.1.1.94
   NAD + Glycerol-3-phosphate <-> NADH + H+ + Glycerone-phosphate  (cytosol)
   Genes: TOPB45_RS03145

3. glycerol-3-phosphate acyltransferase (C18:0), EC 2.3.1.15
   H+ + Glycerol-3-phosphate + Octadecanoyl-ACP -> ACP + 1-octadecanoyl-sn-glycerol 3-phosphate  (cytosol)
   Genes: TOPB45_RS07020 and TOPB45_RS00430

4. 1-octadecanoyl-sn-glycerol 3-phosphate O-acyltransferase (n-C18:0), EC 2.3.1.51
   2 H+ + Octadecanoyl-ACP + 1-octadecanoyl-sn-glycerol 3-phosphate -> ACP + 1,2-dioctadecanoyl-sn-glycerol 3-phosphate  (cytosol)
   Genes: TOPB45_RS01930

5. CDP-diacylglycerol synthetase (n-C18:0), EC 2.7.7.41
   CTP + 1,2-dioctadecanoyl-sn-glycerol 3-phosphate <-> PPi + H+ + CDP-1,2-dioctadecanoylglycerol  (cytosol)
   Genes: TOPB45_RS08620 and TOPB45_RS00410

6. Phosphatidylserine syntase (n-C18:0), EC 2.7.8.8
   L-Serine + CDP-1,2-dioctadecanoylglycerol -> CMP + 2 H+ + phosphatidylserine dioctadecanoyl  (cytosol)
   Genes: TOPB45_RS06040

7. Phosphatidylserine decarboxylase (n-C18:0), EC 4.1.1.65
   2 H+ + phosphatidylserine dioctadecanoyl <-> CO2 + phosphatidylethanolamine dioctadecanoyl  (cytosol)
   Genes: TOPB45_RS06035

8. Phosphatidylglycerol synthase (n-C18:0), EC 2.7.8.5
   Glycerol-3-phosphate + CDP-1,2-dioctadecanoylglycerol <-> CMP + Phosphatidylglycerophosphate dioctadecanoyl  (cytosol)
   Genes: TOPB45_RS08545 and TOPB45_RS03340

9. phosphatidylglycerol phosphate phosphatase (n-C18:0), EC 3.1.3.27
   H2O + Phosphatidylglycerophosphate dioctadecanoyl -> Phosphate + H+ + Phosphatidylglycerol dioctadecanoyl  (cytosol)
   Genes: TOPB45_RS03170

10. glycerol-3-phosphate acyltransferase (C12:0), EC 2.3.1.15
   Glycerol-3-phosphate + Dodecanoyl-ACP -> ACP + 1-dodecanoyl-sn-glycerol 3-phosphate  (cytosol)
   Genes: TOPB45_RS07020 and TOPB45_RS00430

11. 1-tetradecanoyl-sn-glycerol 3-phosphate O-acyltransferase (n-C12:0), EC 2.3.1.51
   H+ + Dodecanoyl-ACP + 1-dodecanoyl-sn-glycerol 3-phosphate -> ACP + 1,2-didodecanoyl-sn-glycerol 3-phosphate  (cytosol)
   Genes: TOPB45_RS01930

12. CDP-diacylglycerol synthetase (n-C12:0), EC 2.7.7.41
   CTP + 1,2-didodecanoyl-sn-glycerol 3-phosphate <-> PPi + H+ + CDP-1,2-didodecanoylglycerol  (cytosol)
   Genes: TOPB45_RS08620 and TOPB45_RS00410

13. Phosphatidylserine syntase (n-C12:0), EC 2.7.8.8
   L-Serine + CDP-1,2-didodecanoylglycerol -> CMP + 2 H+ + phosphatidylserine didodecanoyl  (cytosol)
   Genes: TOPB45_RS06040

14. Phosphatidylserine decarboxylase (n-C12:0), EC 4.1.1.65
   2 H+ + phosphatidylserine didodecanoyl <-> CO2 + phosphatidylethanolamine didodecanoyl  (cytosol)
   Genes: TOPB45_RS06035

15. Phosphatidylglycerol synthase (n-C12:0), EC 2.7.8.5
   Glycerol-3-phosphate + CDP-1,2-didodecanoylglycerol <-> CMP + Phosphatidylglycerophosphate didodecanoyl  (cytosol)
   Genes: TOPB45_RS08545 and TOPB45_RS03340

16. phosphatidylglycerol phosphate phosphatase (n-C14:0), EC 3.1.3.27
   H2O + Phosphatidylglycerophosphate didodecanoyl -> Phosphate + H+ + Phosphatidylglycerol didodecanoyl  (cytosol)
   Genes: TOPB45_RS03170

17. glycerol-3-phosphate acyltransferase (C14:0), EC 2.3.1.15
   Glycerol-3-phosphate + Myristoyl-ACP -> ACP + 1-tetradecanoyl-sn-glycerol 3-phosphate  (cytosol)
   Genes: TOPB45_RS07020 and TOPB45_RS00430

18. 1-tetradecanoyl-sn-glycerol 3-phosphate O-acyltransferase (n-C14:0), EC 2.3.1.51
   H+ + Myristoyl-ACP + 1-tetradecanoyl-sn-glycerol 3-phosphate -> ACP + 1,2-ditetradecanoyl-sn-glycerol 3-phosphate  (cytosol)
   Genes: TOPB45_RS01930

19. CDP-diacylglycerol synthetase (n-C14:0), EC 2.7.7.41
   CTP + 1,2-ditetradecanoyl-sn-glycerol 3-phosphate <-> PPi + H+ + CDP-1,2-ditetradecanoylglycerol  (cytosol)
   Genes: TOPB45_RS08620 and TOPB45_RS00410

20. Phosphatidylserine syntase (n-C14:0), EC 2.7.8.8
   L-Serine + CDP-1,2-ditetradecanoylglycerol -> CMP + 2 H+ + phosphatidylserine ditetradecanoyl  (cytosol)
   Genes: TOPB45_RS06040

21. Phosphatidylserine decarboxylase (n-C14:0), EC 4.1.1.65
   2 H+ + phosphatidylserine ditetradecanoyl <-> CO2 + phosphatidylethanolamine ditetradecanoyl  (cytosol)
   Genes: TOPB45_RS06035

22. Phosphatidylglycerol synthase (n-C14:0), EC 2.7.8.5
   Glycerol-3-phosphate + CDP-1,2-ditetradecanoylglycerol <-> CMP + Phosphatidylglycerophosphate ditetradecanoyl  (cytosol)
   Genes: TOPB45_RS08545 and TOPB45_RS03340

23. phosphatidylglycerol phosphate phosphatase (n-C14:0), EC 3.1.3.27
   H2O + Phosphatidylglycerophosphate ditetradecanoyl -> Phosphate + H+ + Phosphatidylglycerol ditetradecanoyl  (cytosol)
   Genes: TOPB45_RS03170

24. glycerol-3-phosphate acyltransferase (C18:1), EC 2.3.1.15
   2 H+ + Glycerol-3-phosphate + Octadecenoyl-ACP -> ACP + 1-octadec-11-enoyl-sn-glycerol 3-phosphate  (cytosol)
   Genes: TOPB45_RS07020 and TOPB45_RS00430

25. 1-octadec-7-enoyl-sn-glycerol 3-phosphate O-acyltransferase (n-C18:1), EC 2.3.1.51
   H+ + Octadecenoyl-ACP + 1-octadec-11-enoyl-sn-glycerol 3-phosphate -> ACP + 1,2-dioctadec-11-enoyl-sn-glycerol 3-phosphate  (cytosol)
   Genes: TOPB45_RS01930

26. CDP-diacylglycerol synthetase (n-C18:1), EC 2.7.7.41
   CTP + 1,2-dioctadec-11-enoyl-sn-glycerol 3-phosphate <-> PPi + H+ + CDP-1,2-dioctadec-11-enoylglycerol  (cytosol)
   Genes: TOPB45_RS08620 and TOPB45_RS00410

27. Phosphatidylglycerol synthase (n-C18:1), EC 2.7.8.5
   Glycerol-3-phosphate + CDP-1,2-dioctadec-11-enoylglycerol <-> CMP + Phosphatidylglycerophosphate dioctadec-11-enoyl  (cytosol)
   Genes: TOPB45_RS08545 and TOPB45_RS03340

28. phosphatidylglycerol phosphate phosphatase (n-C18:1), EC 3.1.3.27
   H2O + Phosphatidylglycerophosphate dioctadec-11-enoyl -> Phosphate + H+ + Phosphatidylglycerol dioctadec-11-enoyl  (cytosol)
   Genes: TOPB45_RS03170

29. Phosphatidylserine syntase (n-C18:1), EC 2.7.8.8
   L-Serine + CDP-1,2-dioctadec-11-enoylglycerol -> CMP + 2 H+ + phosphatidylserine dioctadec-11-enoyl  (cytosol)
   Genes: TOPB45_RS06040

30. Phosphatidylserine decarboxylase (n-C18:1), EC 4.1.1.65
   2 H+ + phosphatidylserine dioctadec-11-enoyl <-> CO2 + phosphatidylethanolamine dioctadec-11-enoyl  (cytosol)
   Genes: TOPB45_RS06035

31. glycerol-3-phosphate acyltransferase (C14:1), EC 2.3.1.15
   2 H+ + Glycerol-3-phosphate + Tetradecenoyl-ACP -> ACP + 1-tetradec-7-enoyl-sn-glycerol 3-phosphate  (cytosol)
   Genes: TOPB45_RS07020 and TOPB45_RS00430

32. 1-tetradec-7-enoyl-sn-glycerol 3-phosphate O-acyltransferase (n-C14:1), EC 2.3.1.51
   H+ + Tetradecenoyl-ACP + 1-tetradec-7-enoyl-sn-glycerol 3-phosphate -> ACP + 1,2-ditetradec-7-enoyl-sn-glycerol 3-phosphate  (cytosol)
   Genes: TOPB45_RS01930

33. CDP-diacylglycerol synthetase (n-C14:1), EC 2.7.7.41
   CTP + 1,2-ditetradec-7-enoyl-sn-glycerol 3-phosphate <-> PPi + H+ + CDP-1,2-ditetradec-7-enoylglycerol  (cytosol)
   Genes: TOPB45_RS08620 and TOPB45_RS00410

34. Phosphatidylglycerol synthase (n-C14:1), EC 2.7.8.5
   Glycerol-3-phosphate + CDP-1,2-ditetradec-7-enoylglycerol <-> CMP + Phosphatidylglycerophosphate ditetradec-7-enoyl  (cytosol)
   Genes: TOPB45_RS08545 and TOPB45_RS03340

35. phosphatidylglycerol phosphate phosphatase (n-C14:1), EC 3.1.3.27
   H2O + Phosphatidylglycerophosphate ditetradec-7-enoyl -> Phosphate + H+ + Phosphatidylglycerol ditetradec-7-enoyl  (cytosol)
   Genes: TOPB45_RS03170

36. Phosphatidylserine syntase (n-C14:1), EC 2.7.8.8
   L-Serine + CDP-1,2-ditetradec-7-enoylglycerol -> CMP + 2 H+ + phosphatidylserine ditetradec-7-enoyl  (cytosol)
   Genes: TOPB45_RS06040

37. Phosphatidylserine decarboxylase (n-C14:1), EC 4.1.1.65
   2 H+ + phosphatidylserine ditetradec-7-enoyl <-> CO2 + phosphatidylethanolamine ditetradec-7-enoyl  (cytosol)
   Genes: TOPB45_RS06035

38. glycerol-3-phosphate acyltransferase (C16:1), EC 2.3.1.15
   2 H+ + Glycerol-3-phosphate + Hexadecenoyl-ACP -> ACP + 1-hexadec-9-enoyl-sn-glycerol 3-phosphate  (cytosol)
   Genes: TOPB45_RS07020 and TOPB45_RS00430

39. 1-hexadec-7-enoyl-sn-glycerol 3-phosphate O-acyltransferase (n-C16:1), EC 2.3.1.51
   H+ + Hexadecenoyl-ACP + 1-hexadec-9-enoyl-sn-glycerol 3-phosphate -> ACP + 1,2-dihexadec-9-enoyl-sn-glycerol 3-phosphate  (cytosol)
   Genes: TOPB45_RS01930

40. CDP-diacylglycerol synthetase (n-C16:1), EC 2.7.7.41
   CTP + 1,2-dihexadec-9-enoyl-sn-glycerol 3-phosphate <-> PPi + H+ + CDP-1,2-dihexadec-9-enoylglycerol  (cytosol)
   Genes: TOPB45_RS08620 and TOPB45_RS00410

41. Phosphatidylserine syntase (n-C16:1), EC 2.7.8.8
   L-Serine + CDP-1,2-dihexadec-9-enoylglycerol -> CMP + 2 H+ + phosphatidylserine dihexadec-9-enoyl  (cytosol)
   Genes: TOPB45_RS06040

42. Phosphatidylserine decarboxylase (n-C16:1), EC 4.1.1.65
   2 H+ + phosphatidylserine dihexadec-9-enoyl <-> CO2 + phosphatidylethanolamine dihexadec-9enoyl  (cytosol)
   Genes: TOPB45_RS06035

43. Phosphatidylglycerol synthase (n-C16:1), EC 2.7.8.5
   Glycerol-3-phosphate + CDP-1,2-dihexadec-9-enoylglycerol <-> CMP + Phosphatidylglycerophosphate dihexadec-9-enoyl  (cytosol)
   Genes: TOPB45_RS08545 and TOPB45_RS03340

44. phosphatidylglycerol phosphate phosphatase (n-C16:1), EC 3.1.3.27
   H2O + Phosphatidylglycerophosphate dihexadec-9-enoyl -> Phosphate + H+ + Phosphatidylglycerol dihexadec-9-enoyl  (cytosol)
   Genes: TOPB45_RS03170

45. glycerol-3-phosphate acyltransferase (C16:0), EC 2.3.1.15
   2 H+ + Glycerol-3-phosphate + Palmitoyl-ACP -> ACP + 1-hexadecanoyl-sn-glycerol 3-phosphate  (cytosol)
   Genes: TOPB45_RS07020 and TOPB45_RS00430

46. 1-hexadecanoyl-sn-glycerol 3-phosphate O-acyltransferase (n-C16:0), EC 2.3.1.51
   H+ + Palmitoyl-ACP + 1-hexadecanoyl-sn-glycerol 3-phosphate -> ACP + 1,2-dihexadecanoyl-sn-glycerol 3-phosphate  (cytosol)
   Genes: TOPB45_RS01930

47. CDP-diacylglycerol synthetase (n-C16:0), EC 2.7.7.41
   CTP + 1,2-dihexadecanoyl-sn-glycerol 3-phosphate <-> PPi + H+ + CDP-1,2-dihexadecanoylglycerol  (cytosol)
   Genes: TOPB45_RS08620 and TOPB45_RS00410

48. Phosphatidylglycerol synthase (n-C16:0), EC 2.7.8.5
   Glycerol-3-phosphate + CDP-1,2-dihexadecanoylglycerol <-> CMP + Phosphatidylglycerophosphate dihexadecanoyl  (cytosol)
   Genes: TOPB45_RS08545 and TOPB45_RS03340

49. phosphatidylglycerol phosphate phosphatase (n-C16:0), EC 3.1.3.27
   H2O + Phosphatidylglycerophosphate dihexadecanoyl -> Phosphate + H+ + Phosphatidylglycerol dihexadecanoyl  (cytosol)
   Genes: TOPB45_RS03170

50. Phosphatidylserine syntase (n-C16:0), EC 2.7.8.8
   L-Serine + CDP-1,2-dihexadecanoylglycerol -> CMP + 2 H+ + phosphatidylserine dihexadecanoyl  (cytosol)
   Genes: TOPB45_RS06040

51. Phosphatidylserine decarboxylase (n-C16:0), EC 4.1.1.65
   2 H+ + phosphatidylserine dihexadecanoyl <-> CO2 + phosphatidylethanolamine dihexadecanoyl  (cytosol)
   Genes: TOPB45_RS06035

Genes: TOPB45_RS01930, TOPB45_RS08620, TOPB45_RS00410, TOPB45_RS06040, TOPB45_RS06035, TOPB45_RS03170, TOPB45_RS03145, TOPB45_RS07020, TOPB45_RS00430, TOPB45_RS08545, TOPB45_RS03340